# Nucleotide metabolism - Luteibacter sp. E-22
KEGG pathway luz01232
Organism: Luteibacter sp. E-22 (Prokaryotes > Bacteria > other Gammaproteobacteria > Luteibacter)
Genes are placed on KEGG's reference pathway by orthology. The organism may not use every step.
Only part of this genome's gene assignments is listed here.
Class: Pathway map

Deoxyribonucleotide biosynthesis, ADP/GDP/CDP/UDP => dATP/dGTP/dCTP/dUTP (module M00053, partly present):
Step 1: ADP => dADP. Reaction R02017.
Step 2: dADP <=> dATP. ATP + dADP <=> ADP + dATP (R01137, EC 2.7.4.6). Catalysed by nucleoside-diphosphate kinase: ndk (ACN9M2_10540).
Step 3: New starting compound: GDP => dGDP. Reaction R02019.
Step 4: dGDP <=> dGTP. ATP + dGDP <=> ADP + dGTP (R01857, EC 2.7.4.6). Catalysed by nucleoside-diphosphate kinase: ndk.
Step 5: New starting compound: CDP => dCDP. Reaction R02024.
Step 6: dCDP <=> dCTP. ATP + dCDP <=> ADP + dCTP (R02326, EC 2.7.4.6). Catalysed by nucleoside-diphosphate kinase: ndk.
Step 7: New starting compound: UDP <=> dUDP. Reaction R02018.
Step 8: dUDP <=> dUTP. ATP + dUDP <=> ADP + dUTP (R02331, EC 2.7.4.6). Catalysed by nucleoside-diphosphate kinase: ndk.

Guanine ribonucleotide biosynthesis, IMP => GDP,GTP (module M00050, partly present):
Step 1: IMP => Xanthosine 5'-phosphate. Reaction R01130.
Step 2: Xanthosine 5'-phosphate => GMP. ATP + Xanthosine 5'-phosphate + Ammonia <=> AMP + Diphosphate + GMP (R01230, EC 6.3.5.2). Catalysed by GMP synthase (glutamine-hydrolysing): guaA (ACN9M2_10485). Alternatively: ATP + Xanthosine 5'-phosphate + L-Glutamine + H2O <=> AMP + Diphosphate + GMP + L-Glutamate (R01231, EC 6.3.5.2). Catalysed by GMP synthase (glutamine-hydrolysing): guaA.
Step 3: GMP <=> GDP. Reaction R00332.
Step 4: GDP <=> GTP. ATP + GDP <=> ADP + GTP (R00330, EC 2.7.4.6). Catalysed by nucleoside-diphosphate kinase: ndk.

Further reactions:
  dTMP => dTDP. ATP + dTMP <=> ADP + dTDP (R02094, EC 2.7.4.9). Catalysed by dTMP kinase: tmk (ACN9M2_08565).
  dTDP <=> dTTP. ATP + dTDP <=> ADP + dTTP (R02093, EC 2.7.4.6). Catalysed by nucleoside-diphosphate kinase: ndk.
  Hypoxanthine => Xanthine. Hypoxanthine + NAD+ + H2O <=> Xanthine + NADH + H+ (R01768, EC 1.17.1.4). Catalysed by xanthine dehydrogenase YagR molybdenum-binding subunit: paoC (ACN9M2_00240); xanthine dehydrogenase YagT iron-sulfur-binding subunit: paoA (ACN9M2_00230).
  ADP <=> ATP. ATP + NDP <=> ADP + Nucleoside triphosphate (R00331, EC 2.7.4.6). Catalysed by nucleoside-diphosphate kinase: ndk.
  UDP <=> UTP. ATP + UDP <=> ADP + UTP (R00156, EC 2.7.4.6). Catalysed by nucleoside-diphosphate kinase: ndk.
  CTP <=> CDP. ATP + CDP <=> ADP + CTP (R00570, EC 2.7.4.6). Catalysed by nucleoside-diphosphate kinase: ndk.
  dUMP => dUDP. ATP + dUMP <=> ADP + dUDP (R02098, EC 2.7.4.9). Catalysed by dTMP kinase: tmk.
  dCTP => dUTP. dCTP + H2O <=> dUTP + Ammonia (R02325, EC 3.5.4.13). Catalysed by dCTP deaminase: dcd (ACN9M2_08050).
  dTTP => dTMP. dTTP + H2O <=> dTMP + Diphosphate (R11323, EC 3.6.1.9). Catalysed by nucleoside triphosphate diphosphatase: mazG (ACN9M2_15055).
  ATP => AMP. ATP + H2O <=> AMP + Diphosphate (R00087, EC 3.6.1.9). Catalysed by nucleoside triphosphate diphosphatase: mazG.
  GTP => GMP. GTP + H2O <=> GMP + Diphosphate (R00426, EC 3.6.1.9). Catalysed by nucleoside triphosphate diphosphatase: mazG.
  UTP => UMP. UTP + H2O <=> UMP + Diphosphate (R00662, EC 3.6.1.9). Catalysed by nucleoside triphosphate diphosphatase: mazG.
  CTP => CMP. CTP + H2O <=> CMP + Diphosphate (R00515, EC 3.6.1.9). Catalysed by nucleoside triphosphate diphosphatase: mazG.
  dIDP <=> dITP. ATP + dIDP <=> ADP + dITP (R03530, EC 2.7.4.6). Catalysed by nucleoside-diphosphate kinase: ndk.
  IDP <=> ITP. ATP + IDP <=> ADP + ITP (R00722, EC 2.7.4.6). Catalysed by nucleoside-diphosphate kinase: ndk.
